# Metabolic pathways - Abrus precatorius (Indian licorice) (part 9 of 14)
KEGG pathway aprc01100
Organism: Abrus precatorius (Indian licorice) (Eukaryotes > Plants > Eudicots > Pea family)
Derived from the reference map by orthology, which does not show that the pathway is active here.

Further reactions:
* Phosphoenolpyruvate <=> Pyruvate. Nucleoside triphosphate + Pyruvate <=> NDP + Phosphoenolpyruvate (R02320, EC 2.7.1.40). Catalysed by pyruvate kinase: 113858201, 113862758, 113866998, 113867320, 113867545, 113869884, 113870739, 113871169, 113871283, 113872471, 113872564, 113872596.
* Oxaloacetate <=> L-Aspartate. L-Aspartate + H2O + Oxygen <=> Oxaloacetate + Ammonia + Hydrogen peroxide (R00357, EC 1.4.3.16). Catalysed by L-aspartate oxidase: 113866975.
* Glyoxylate <=> Glycolate. Glycolate + NAD+ <=> Glyoxylate + NADH + H+ (R00717, EC 1.1.1.29). Catalysed by glycerate dehydrogenase: 113873805.
* 2-Oxoglutarate <=> Succinyl-CoA. 2-Oxoglutarate + CoA + NAD+ <=> Succinyl-CoA + CO2 + NADH + H+ (R08549, EC 1.2.1.105). Catalysed by 2-oxoglutarate dehydrogenase E1 component: 113862044, 113871489; dihydrolipoyl dehydrogenase: 113847044, 113847447, 113852947; 2-oxoglutarate dehydrogenase E2 component (dihydrolipoamide succinyltransferase): 113846339.
* trans,trans-Farnesyl diphosphate <=> delta-Cadinene. trans,trans-Farnesyl diphosphate <=> delta-Cadinene + Diphosphate (R02311, EC 4.2.3.13). Catalysed by (+)-delta-cadinene synthase: 113865171, 113865764.
* trans,trans-Farnesyl diphosphate <=> Squalene. 2 trans,trans-Farnesyl diphosphate + NADPH + H+ <=> Squalene + 2 Diphosphate + NADP+ (R06223, EC 2.5.1.21). Catalysed by farnesyl-diphosphate farnesyltransferase: 113865323.
* trans,trans-Farnesyl diphosphate <=> Nerolidol. trans,trans-Farnesyl diphosphate + H2O <=> Nerolidol + Diphosphate (R08374, EC 4.2.3.48). Catalysed by (3S,6E)-nerolidol synthase: 113858784.
* Lanosterol <=> 4,4-Dimethyl-5alpha-cholesta-8,14,24-trien-3beta-ol. Lanosterol + 6 Reduced ferredoxin + 6 H+ + 3 Oxygen <=> 4,4-Dimethyl-5alpha-cholesta-8,14,24-trien-3beta-ol + Formate + 6 Oxidized ferredoxin + 4 H2O (R12323, EC 1.14.15.36). Catalysed by sterol 14alpha-demethylase: 113849840.
* Zymosterol <=> 5alpha-Cholesta-7,24-dien-3beta-ol (R04804, EC 5.3.3.5). Catalysed by cholestenol Delta-isomerase: 113867878.
* Desmosterol <=> Cholesterol. Cholesterol + NADP+ <=> Desmosterol + H+ + NADPH (R01457, EC 1.3.1.72). Catalysed by Delta24-sterol reductase: 113864900.
* 7-Dehydrodesmosterol <=> 7-Dehydrocholesterol. 7-Dehydrodesmosterol + NADPH + H+ <=> 7-Dehydrocholesterol + NADP+ (R07507, EC 1.3.1.72). Catalysed by Delta24-sterol reductase: 113864900.
* Lathosterol <=> 5alpha-Cholesta-7,24-dien-3beta-ol. Lathosterol + NADP+ <=> 5alpha-Cholesta-7,24-dien-3beta-ol + NADPH + H+ (R05703, EC 1.3.1.72). Catalysed by Delta24-sterol reductase: 113864900.
* 2-Methylpropanoyl-CoA <=> 2-Methylprop-2-enoyl-CoA. 2-Methylpropanoyl-CoA + Acceptor <=> 2-Methylprop-2-enoyl-CoA + Reduced acceptor (R02661, EC 1.3.8.7). Catalysed by acyl-CoA dehydrogenase: 113853149.
* 2-Methylprop-2-enoyl-CoA <=> (S)-3-Hydroxyisobutyryl-CoA. 2-Methylprop-2-enoyl-CoA + H2O <=> (S)-3-Hydroxyisobutyryl-CoA (R04224, EC 4.2.1.17). Catalysed by enoyl-CoA hydratase: 113848498.
* (S)-3-Hydroxyisobutyryl-CoA <=> (S)-3-Hydroxyisobutyrate. (S)-3-Hydroxyisobutyryl-CoA + H2O <=> CoA + (S)-3-Hydroxyisobutyrate (R05064, EC 3.1.2.4). Catalysed by 3-hydroxyisobutyryl-CoA hydrolase: 113847134, 113849405, 113850166, 113853786, 113856103, 113866706, 113866707.
* (S)-3-Hydroxyisobutyrate <=> (S)-Methylmalonate semialdehyde. (S)-3-Hydroxyisobutyrate + NAD+ <=> (S)-Methylmalonate semialdehyde + NADH + H+ (R05066, EC 1.1.1.31). Catalysed by 3-hydroxyisobutyrate dehydrogenase: 113854836, 113858921; 3-hydroxyisobutyrate/3-hydroxypropionate dehydrogenase: 113866964.
* (S)-Methylmalonate semialdehyde <=> Propanoyl-CoA. (S)-Methylmalonate semialdehyde + CoA + NAD+ <=> Propanoyl-CoA + CO2 + NADH + H+ (R00935, EC 1.2.1.27). Catalysed by malonate-semialdehyde dehydrogenase (acetylating) / methylmalonate-semialdehyde dehydrogenase: 113858056, 113871113, 113872250.
* (S)-Methylmalonate semialdehyde <=> Methylmalonate. (S)-Methylmalonate semialdehyde + NAD+ + H2O <=> Methylmalonate + NADH + H+ (R03869, EC 1.2.1.3). Catalysed by aldehyde dehydrogenase (NAD+): 113846165, 113849627, 113852533, 113853137, 113854044, 113857715, 113858445, 113865157, 113868887; aldehyde dehydrogenase family 7 member A1: 113866383.
* 2-Methylpropanoyl-CoA <=> [Dihydrolipoyllysine-residue (2-methylpropanoyl)transferase] S-(2-methylpropanoyl)dihydrolipoyllysine. 2-Methylpropanoyl-CoA + Enzyme N6-(dihydrolipoyl)lysine <=> CoA + [Dihydrolipoyllysine-residue (2-methylpropanoyl)transferase] S-(2-methylpropanoyl)dihydrolipoyllysine (R02662, EC 2.3.1.168). Catalysed by 2-oxoisovalerate dehydrogenase E2 component (dihydrolipoyl transacylase): 113847331.
* (9Z,12Z,15Z)-Octadecatrienoic acid <=> Phosphatidylcholine. Phosphatidylcholine + H2O <=> 1-Acyl-sn-glycero-3-phosphocholine + (9Z,12Z,15Z)-Octadecatrienoic acid (R07859, EC 3.1.1.4). Catalysed by secretory phospholipase A2: 113853973, 113867855; TAG lipase / steryl ester hydrolase / phospholipase A2 / LPA acyltransferase: 113861516, 113873028.
* Phosphatidylcholine <=> Phosphatidate. Phosphatidylcholine + H2O <=> Phosphatidate + Choline (R01310, EC 3.1.4.4). Catalysed by phospholipase D3/4: 113866229.
* (9Z,12Z,15Z)-Octadecatrienoic acid <=> Phosphatidylcholine. Phosphatidylcholine + H2O <=> 2-Acyl-sn-glycero-3-phosphocholine + (9Z,12Z,15Z)-Octadecatrienoic acid (R07860, EC 3.1.1.32). Catalysed by phospholipase A1: 113850814, 113862511, 113862512, 113862513; phospholipase A1: 113857580, 113863663.
* Phenylpyruvate <=> 2-Hydroxyphenylacetate. Phenylpyruvate + Oxygen <=> 2-Hydroxyphenylacetate + CO2 (R01372, EC 1.13.11.27). Catalysed by 4-hydroxyphenylpyruvate dioxygenase: 113874106.
* Phenylpyruvate <=> 2-Hydroxy-3-phenylpropenoate (R01378, EC 5.3.2.1). Catalysed by phenylpyruvate tautomerase: 113847526.
* 2-Phenylacetamide <=> Phenylacetic acid. 2-Phenylacetamide + H2O <=> Phenylacetic acid + Ammonia (R02540, EC 3.5.1.4). Catalysed by amidase: 113855164, 113864418, 113865244, 113871969.
* 3-Fumarylpyruvate <=> Fumarate + Pyruvate. 3-Fumarylpyruvate + H2O <=> Fumarate + Pyruvate (R01085, EC 3.7.1.5). Catalysed by acylpyruvate hydrolase: 113846015.
* L-Phenylalanine <=> Phenethylamine. L-Phenylalanine <=> Phenethylamine + CO2 (R00699, EC 4.1.1.28). Catalysed by aromatic-L-amino-acid/L-tryptophan decarboxylase: 113851345, 113853237, 113861307.
* L-Tyrosine + 3,4-Dihydroxy-L-phenylalanine <=> Dopaquinone. 3,4-Dihydroxy-L-phenylalanine + L-Tyrosine + Oxygen <=> Dopaquinone + 3,4-Dihydroxy-L-phenylalanine + H2O (R02078, EC 1.10.3.1). Catalysed by polyphenol oxidase: 113852069, 113857975, 113873457.
* 3-(4-Hydroxyphenyl)pyruvate <=> 2-Hydroxy-3-(4-hydroxyphenyl)propenoate (R03342, EC 5.3.2.1). Catalysed by phenylpyruvate tautomerase: 113847526.
* Mandelonitrile <=> Hydrogen cyanide. Mandelonitrile <=> Hydrogen cyanide + Benzaldehyde (R01767, EC 4.1.2.10). Catalysed by (R)-mandelonitrile lyase: 113857241.
* Mandelonitrile <=> Prunasin. Prunasin + H2O <=> Mandelonitrile + D-Glucose (R02558, EC 3.2.1.21). Catalysed by beta-glucosidase: 113852665, 113852666, 113854323, 113854571, 113854573, 113855610, 113856493, 113857379, 113860778, 113862016, 113864867, 113864989, 113865248, 113865442, 113865542, 113866715, 113866716, 113868504; beta-glucosidase: 113846307, 113849425, 113856681, 113862801, 113868043, 113870390, 113874410; beta-glucosidase: 113847369, 113852162, 113852163, 113853808, 113866990.
* Prunasin <=> Amygdalin. Prunasin + D-Glucose <=> Amygdalin + H2O (R02985, EC 3.2.1.21). Catalysed by beta-glucosidase: 113852665, 113852666, 113854323, 113854571, 113854573, 113855610, 113856493, 113857379, 113860778, 113862016, 113864867, 113864989, 113865248, 113865442, 113865542, 113866715, 113866716, 113868504; beta-glucosidase: 113846307, 113849425, 113856681, 113862801, 113868043, 113870390, 113874410; beta-glucosidase: 113847369, 113852162, 113852163, 113853808, 113866990.
* Caffeate <=> Caffeoyl-CoA. ATP + Caffeate + CoA <=> AMP + Diphosphate + Caffeoyl-CoA (R01943, EC 6.2.1.12). Catalysed by 4-coumarate--CoA ligase: 113846296, 113854525, 113854607, 113855107, 113857045, 113858955, 113866053, 113867359, 113867369, 113868565, 113868705, 113874400.
* Caffeoyl-CoA <=> Eriodictyol chalcone. Caffeoyl-CoA + 3 Malonyl-CoA <=> Eriodictyol chalcone + 4 CoA + 3 CO2 (R07988, EC 2.3.1.74). Catalysed by chalcone synthase: 113849934, 113849935, 113853010, 113853230, 113861406, 113861423, 113864675, 113868972.
* Eriodictyol <=> Taxifolin. Eriodictyol + 2-Oxoglutarate + Oxygen <=> Taxifolin + Succinate + CO2 (R03640, EC 1.14.11.9). Catalysed by naringenin 3-dioxygenase: 113858951, 113859370, 113868659.
* Taxifolin <=> Quercetin. Taxifolin + 2-Oxoglutarate + Oxygen <=> Quercetin + Succinate + CO2 + H2O (R02160, EC 1.14.20.6). Catalysed by flavonol synthase: 113848076, 113848139, 113853130.
* Isoquercitrin <=> Rutin. Isoquercitrin + UDP-L-rhamnose <=> Rutin + UDP (R04900, EC 2.4.1.159). Catalysed by flavonol-3-O-glucoside L-rhamnosyltransferase: 113873325.
* Quercetin <=> Isoquercitrin. Isoquercitrin + H2O <=> Quercetin + beta-D-Glucose (R13065, EC 3.2.1.21). Catalysed by beta-glucosidase: 113846307, 113849425, 113856681, 113862801, 113868043, 113870390, 113874410; beta-glucosidase: 113847369, 113852162, 113852163, 113853808, 113866990.
* Taxifolin <=> Dihydrokaempferol. Dihydrokaempferol + [Reduced NADPH---hemoprotein reductase] + Oxygen <=> Taxifolin + [Oxidized NADPH---hemoprotein reductase] + H2O (R03124, EC 1.14.14.82). Catalysed by flavonoid 3'-monooxygenase: 113846100, 113848078, 113848080, 113848081, 113852790.
* Dihydrokaempferol <=> cis-3,4-Leucopelargonidin. cis-3,4-Leucopelargonidin + 2-Oxoglutarate + Oxygen <=> Dihydrokaempferol + Succinate + CO2 + H2O (R06540, EC 1.14.20.4). Catalysed by anthocyanidin synthase: 113870014.
* Caffeate <=> Ferulate. S-Adenosyl-L-methionine + Caffeate <=> S-Adenosyl-L-homocysteine + Ferulate (R03366, EC 2.1.1.68). Catalysed by caffeic acid 3-O-methyltransferase / acetylserotonin O-methyltransferase / flavone 3'-O-methyltransferase: 113848006, 113851065, 113861533, 113865423, 113874611.
* Ferulate <=> Feruloyl-CoA. ATP + Ferulate + CoA <=> AMP + Diphosphate + Feruloyl-CoA (R02194, EC 6.2.1.12). Catalysed by 4-coumarate--CoA ligase: 113846296, 113854525, 113854607, 113855107, 113857045, 113858955, 113866053, 113867359, 113867369, 113868565, 113868705, 113874400.
* 5-Hydroxyferuloyl-CoA <=> 5-Hydroxyconiferaldehyde. 5-Hydroxyferuloyl-CoA + NADPH + H+ <=> 5-Hydroxyconiferaldehyde + CoA + NADP+ (R06569, EC 1.2.1.44). Catalysed by cinnamoyl-CoA reductase: 113853999, 113857169.
* 5-Hydroxyferuloyl-CoA <=> Sinapoyl-CoA. 5-Hydroxyferuloyl-CoA + S-Adenosyl-L-methionine <=> Sinapoyl-CoA + S-Adenosyl-L-homocysteine (R06578, EC 2.1.1.104). Catalysed by caffeoyl-CoA O-methyltransferase: 113853767, 113853769, 113853770, 113854674, 113854893, 113858672, 113858673, 113858674, 113860244, 113867367.
* Sinapoyl-CoA <=> Sinapoyl aldehyde. Sinapoyl aldehyde + CoA + NADP+ <=> Sinapoyl-CoA + NADPH + H+ (R02220, EC 1.2.1.44). Catalysed by cinnamoyl-CoA reductase: 113853999, 113857169.
* Ferulate <=> 5-Hydroxyferulic acid. Ferulate + NADPH + H+ + Oxygen <=> 5-Hydroxyferulic acid + NADP+ + H2O (R07440, EC 1.14.13.-). Catalysed by ferulate-5-hydroxylase: 113858043, 113864871, 113869092.
* 5-Hydroxyferulic acid <=> Sinapate. S-Adenosyl-L-methionine + 5-Hydroxyferulic acid <=> S-Adenosyl-L-homocysteine + Sinapate (R02379, EC 2.1.1.68). Catalysed by caffeic acid 3-O-methyltransferase / acetylserotonin O-methyltransferase / flavone 3'-O-methyltransferase: 113848006, 113851065, 113861533, 113865423, 113874611.
* Sinapate <=> Sinapoyl-CoA. ATP + Sinapate + CoA <=> AMP + Diphosphate + Sinapoyl-CoA (R02221, EC 6.2.1.12). Catalysed by 4-coumarate--CoA ligase: 113846296, 113854525, 113854607, 113855107, 113857045, 113858955, 113866053, 113867359, 113867369, 113868565, 113868705, 113874400.
* 5-Hydroxyferulic acid <=> 5-Hydroxyferuloyl-CoA. 5-Hydroxyferulic acid + CoA + ATP <=> 5-Hydroxyferuloyl-CoA + AMP + Diphosphate (R06583, EC 6.2.1.12). Catalysed by 4-coumarate--CoA ligase: 113846296, 113854525, 113854607, 113855107, 113857045, 113858955, 113866053, 113867359, 113867369, 113868565, 113868705, 113874400.
* 4-Coumaryl alcohol <=> p-Hydroxyphenyl lignin (R04007, EC 1.11.1.7). Catalysed by peroxidase: 113845854, 113845944, 113845986, 113846238, 113846399, 113847326, 113847444, 113847505, 113847887, 113847968, 113848229, 113848977, 113849021, 113849534, 113849682, 113849697, 113849847, 113849848, 113849992, 113850261, 113851597, 113851598, 113853005, 113853018, 113853099, 113853138, 113853295, 113853843, 113855332, 113855560, 113856415, 113856526, 113857296, 113857572, 113857954, 113858801, 113859040, 113859195, 113859263, 113859598, 113859866, 113859953, 113860075, 113860911, 113861317, 113861401, 113862222, 113862280, 113862704, 113862712, 113865257, 113865353, 113865640, 113866575, 113867161, 113867321, 113867322, 113867892, 113868007, 113868167, 113868452, 113868648, 113868721, 113869101, 113869502, 113869864, 113869886, 113870239, 113870438, 113870794, 113871741, 113872557, 113873365, 113873424, 113873503, 113873552, 113873715, 113873734, 113874271, 113874280, 113874366, 113874698, 113874931, 113874932, 113874933, 113874934, 113874935; peroxiredoxin 6: 113860079.
* 5-O-Caffeoylshikimic acid <=> Caffeate. 5-O-Caffeoylshikimic acid + H2O <=> Caffeate + Shikimate (R10701, EC 3.1.1.-). Catalysed by caffeoylshikimate esterase: 113845914, 113863761, 113866783, 113867145, 113871901, 113872599, 113872639, 113873820.
* Coniferyl alcohol <=> Guaiacyl lignin (R02596, EC 1.11.1.7). Catalysed by peroxidase: 113845854, 113845944, 113845986, 113846238, 113846399, 113847326, 113847444, 113847505, 113847887, 113847968, 113848229, 113848977, 113849021, 113849534, 113849682, 113849697, 113849847, 113849848, 113849992, 113850261, 113851597, 113851598, 113853005, 113853018, 113853099, 113853138, 113853295, 113853843, 113855332, 113855560, 113856415, 113856526, 113857296, 113857572, 113857954, 113858801, 113859040, 113859195, 113859263, 113859598, 113859866, 113859953, 113860075, 113860911, 113861317, 113861401, 113862222, 113862280, 113862704, 113862712, 113865257, 113865353, 113865640, 113866575, 113867161, 113867321, 113867322, 113867892, 113868007, 113868167, 113868452, 113868648, 113868721, 113869101, 113869502, 113869864, 113869886, 113870239, 113870438, 113870794, 113871741, 113872557, 113873365, 113873424, 113873503, 113873552, 113873715, 113873734, 113874271, 113874280, 113874366, 113874698, 113874931, 113874932, 113874933, 113874934, 113874935; peroxiredoxin 6: 113860079.
* Sinapyl alcohol <=> Syringyl lignin (R03919, EC 1.11.1.7). Catalysed by peroxidase: 113845854, 113845944, 113845986, 113846238, 113846399, 113847326, 113847444, 113847505, 113847887, 113847968, 113848229, 113848977, 113849021, 113849534, 113849682, 113849697, 113849847, 113849848, 113849992, 113850261, 113851597, 113851598, 113853005, 113853018, 113853099, 113853138, 113853295, 113853843, 113855332, 113855560, 113856415, 113856526, 113857296, 113857572, 113857954, 113858801, 113859040, 113859195, 113859263, 113859598, 113859866, 113859953, 113860075, 113860911, 113861317, 113861401, 113862222, 113862280, 113862704, 113862712, 113865257, 113865353, 113865640, 113866575, 113867161, 113867321, 113867322, 113867892, 113868007, 113868167, 113868452, 113868648, 113868721, 113869101, 113869502, 113869864, 113869886, 113870239, 113870438, 113870794, 113871741, 113872557, 113873365, 113873424, 113873503, 113873552, 113873715, 113873734, 113874271, 113874280, 113874366, 113874698, 113874931, 113874932, 113874933, 113874934, 113874935; peroxiredoxin 6: 113860079.
* 2,3-Bisphospho-D-glycerate <=> 2-Phospho-D-glycerate. 2,3-Bisphospho-D-glycerate + H2O <=> 2-Phospho-D-glycerate + Orthophosphate (R09532, EC 3.1.3.80). Catalysed by multiple inositol-polyphosphate phosphatase / 2,3-bisphosphoglycerate 3-phosphatase: 113849463.
* D-Fructose 6-phosphate <=> D-Fructose 1,6-bisphosphate. Diphosphate + D-Fructose 6-phosphate <=> Orthophosphate + D-Fructose 1,6-bisphosphate (R00764, EC 2.7.1.90). Catalysed by diphosphate-dependent phosphofructokinase: 113846483, 113852483, 113870491.
* D-Ribulose 5-phosphate <=> D-Ribulose. ATP + D-Ribulose <=> ADP + D-Ribulose 5-phosphate (R01526, EC 2.7.1.47). Catalysed by D-ribulokinase: 113845988; D-ribulokinase: 113865167.
* GTP <=> GMP. GTP + H2O <=> GMP + Diphosphate (R00426, EC 3.6.1.9). Catalysed by ectonucleotide pyrophosphatase/phosphodiesterase family member 1/3: 113855768.
* GMP <=> GDP. GDP + H2O <=> GMP + Orthophosphate (R00328, EC 3.6.1.5). Catalysed by apyrase: 113857165, 113868415; apyrase: 113861190, 113861191, 113861192, 113866914.
* GDP <=> GTP. GTP + H2O <=> GDP + Orthophosphate (R00335, EC 3.6.1.5). Catalysed by apyrase: 113857165, 113868415; apyrase: 113861190, 113861191, 113861192, 113866914.
* GTP <=> Guanosine 3'-diphosphate 5'-triphosphate. ATP + GTP <=> AMP + Guanosine 3'-diphosphate 5'-triphosphate (R00429, EC 2.7.6.5). Catalysed by GTP pyrophosphokinase: 113846476, 113848871, 113862813.
* Guanosine 3'-diphosphate 5'-triphosphate <=> Guanosine 3',5'-bis(diphosphate). Guanosine 3'-diphosphate 5'-triphosphate + H2O <=> Guanosine 3',5'-bis(diphosphate) + Orthophosphate (R03409, EC 3.6.1.11). Catalysed by exopolyphosphatase: 113866091.
* GDP <=> GTP. GTP + Pyruvate <=> GDP + Phosphoenolpyruvate (R00430, EC 2.7.1.40). Catalysed by pyruvate kinase: 113858201, 113862758, 113866998, 113867320, 113867545, 113869884, 113870739, 113871169, 113871283, 113872471, 113872564, 113872596.
* GTP <=> 3',5'-Cyclic GMP. GTP <=> 3',5'-Cyclic GMP + Diphosphate (R00434, EC 4.6.1.2). Catalysed by leucine-rich repeat receptor-like protein kinase PEPR: 113856499, 113873086.
* Guanine <=> GMP. GMP + Diphosphate <=> Guanine + 5-Phospho-alpha-D-ribose 1-diphosphate (R01229, EC 2.4.2.8). Catalysed by hypoxanthine phosphoribosyltransferase: 113873466.
* Xanthine <=> Xanthosine 5'-phosphate. Xanthosine 5'-phosphate + Diphosphate <=> Xanthine + 5-Phospho-alpha-D-ribose 1-diphosphate (R02142, EC 2.4.2.8). Catalysed by hypoxanthine phosphoribosyltransferase: 113873466.
* Xanthosine 5'-phosphate <=> Xanthosine. Xanthosine 5'-phosphate + H2O <=> Xanthosine + Orthophosphate (R02719, EC 3.1.3.5). Catalysed by 5'/3'-nucleotidase: 113850376, 113852991, 113854909, 113869340.
* 1,7-Dimethylxanthine <=> 1,7-Dimethyluric acid. 1,7-Dimethylxanthine + Oxygen + H2O <=> 1,7-Dimethyluric acid + Hydrogen peroxide (R07977, EC 1.17.3.2). Catalysed by xanthine dehydrogenase/oxidase: 113854968.
* dGTP <=> dGMP. dGTP + H2O <=> dGMP + Diphosphate (R01855, EC 3.6.1.-). Catalysed by XTP/dITP diphosphohydrolase: 113873136.
* Deoxyguanosine <=> dGMP. dGMP + H2O <=> Deoxyguanosine + Orthophosphate (R01968, EC 3.1.3.5, 3.1.3.89). Catalysed by 5'/3'-nucleotidase: 113850376, 113852991, 113854909, 113869340; 5'-deoxynucleotidase: 113846785, 113868855.
* Dihydrofolate <=> Folate. Dihydrofolate + NAD+ <=> Folate + NADH + H+ (R02235, EC 1.5.1.3). Catalysed by dihydrofolate reductase / thymidylate synthase: 113864394, 113864826.
* Folate <=> Tetrahydrofolate. Tetrahydrofolate + 2 NAD+ <=> Folate + 2 NADH + 2 H+ (R00937, EC 1.5.1.3). Catalysed by dihydrofolate reductase / thymidylate synthase: 113864394, 113864826.
* Tetrahydrofolate <=> 10-Formyltetrahydrofolate. 10-Formyltetrahydrofolate + H2O <=> Formate + Tetrahydrofolate (R00944, EC 3.5.1.10). Catalysed by formyltetrahydrofolate deformylase: 113849671, 113868577.
* Folinic acid <=> 5,10-Methenyltetrahydrofolate. ATP + Folinic acid + H+ <=> ADP + Orthophosphate + 5,10-Methenyltetrahydrofolate (R02301, EC 6.3.3.2). Catalysed by 5-formyltetrahydrofolate cyclo-ligase: 113866996, 113872544.
* Tetrahydrofolate <=> 10-Formyltetrahydrofolate. L-Methionyl-tRNA + 10-Formyltetrahydrofolate <=> Tetrahydrofolate + N-Formylmethionyl-tRNA (R03940, EC 2.1.2.9). Catalysed by methionyl-tRNA formyltransferase: 113867006.
* Tetrahydrofolate <=> 5,10-Methenyltetrahydrofolate. 5'-Phosphoribosylglycinamide + 5,10-Methenyltetrahydrofolate + H2O <=> 5'-Phosphoribosyl-N-formylglycinamide + Tetrahydrofolate (R04326, EC 2.1.2.2). Catalysed by phosphoribosylglycinamide formyltransferase: 113849017, 113850287.
* Folate <=> Tetrahydrofolate. Tetrahydrofolate + 2 NADP+ <=> Folate + 2 NADPH + 2 H+ (R00940, EC 1.5.1.3). Catalysed by dihydrofolate reductase / thymidylate synthase: 113864394, 113864826.
* Dihydrofolate <=> Folate. Dihydrofolate + NADP+ <=> Folate + NADPH + H+ (R02236, EC 1.5.1.3). Catalysed by dihydrofolate reductase / thymidylate synthase: 113864394, 113864826.
* Methanethiol <=> Hydrogen sulfide. Methanethiol + Oxygen + H2O <=> Hydrogen sulfide + Formaldehyde + Hydrogen peroxide (R01851, EC 1.8.3.4). Catalysed by methanethiol oxidase: 113849456, 113853657, 113855832.
* Thiosulfate <=> Sulfite. Thiosulfate + Cyanide ion <=> Sulfite + Thiocyanate (R01931, EC 2.8.1.1). Catalysed by thiosulfate/3-mercaptopyruvate sulfurtransferase: 113855253.
* Sulfate <=> Adenylyl sulfate. ADP + Sulfate <=> Orthophosphate + Adenylyl sulfate (R00530, EC 2.7.7.5). Catalysed by sulfate adenylyltransferase (ADP) / adenylylsulfatase: 113869490.
* ADP <=> AMP. ADP + H2O <=> AMP + Orthophosphate (R00122, EC 3.6.1.5). Catalysed by apyrase: 113857165, 113868415; apyrase: 113861190, 113861191, 113861192, 113866914.
* AMP <=> Adenosine. ATP + Adenosine <=> ADP + AMP (R00185, EC 2.7.1.20). Catalysed by adenosine kinase: 113861543, 113872027.
* AMP <=> Adenine. AMP + Diphosphate <=> Adenine + 5-Phospho-alpha-D-ribose 1-diphosphate (R00190, EC 2.4.2.7). Catalysed by adenine phosphoribosyltransferase: 113846724, 113849857, 113864787, 113865233, 113868448.
* ATP <=> AMP. ATP + H2O <=> AMP + Diphosphate (R00087, EC 3.6.1.9). Catalysed by ectonucleotide pyrophosphatase/phosphodiesterase family member 1/3: 113855768.
* dATP <=> dADP. dATP + Pyruvate <=> dADP + Phosphoenolpyruvate (R01138, EC 2.7.1.40). Catalysed by pyruvate kinase: 113858201, 113862758, 113866998, 113867320, 113867545, 113869884, 113870739, 113871169, 113871283, 113872471, 113872564, 113872596.
* dADP <=> dAMP. ATP + dAMP <=> ADP + dADP (R01547, EC 2.7.4.3). Catalysed by adenylate kinase: 113849545, 113852549, 113862923, 113862998, 113863161, 113865486, 113872761; adenylate kinase: 113848235, 113867904.
* dAMP <=> Deoxyadenosine. dAMP + H2O <=> Deoxyadenosine + Orthophosphate (R02088, EC 3.1.3.5, 3.1.3.89). Catalysed by 5'/3'-nucleotidase: 113850376, 113852991, 113854909, 113869340; 5'-deoxynucleotidase: 113846785, 113868855.
* Sulfate <=> Adenylyl sulfate. Adenylyl sulfate + H2O <=> AMP + Sulfate (R00531, EC 3.6.2.1). Catalysed by sulfate adenylyltransferase (ADP) / adenylylsulfatase: 113869490.
* Sulfite <=> Sulfate. Sulfite + Oxygen + H2O <=> Sulfate + Hydrogen peroxide (R00533, EC 1.8.3.1). Catalysed by sulfite oxidase: 113867262.
* S-Sulfanylglutathione <=> Sulfite. S-Sulfanylglutathione + Oxygen + H2O <=> Glutathione + Sulfite (R08678, EC 1.13.11.18). Catalysed by sulfur dioxygenase: 113855209.
* L-Methionine <=> Methanethiol. L-Methionine + H2O <=> Methanethiol + Ammonia + 2-Oxobutanoate (R00654, EC 4.4.1.11). Catalysed by methionine-gamma-lyase: 113857874, 113873241.
* L-Methionine <=> 4-Methylthio-2-oxobutanoic acid. L-Methionine + Indolepyruvate <=> 4-Methylthio-2-oxobutanoic acid + L-Tryptophan (R12055, EC 2.6.1.-). Catalysed by aromatic aminotransferase: 113853632, 113857126.
* Phytyl diphosphate <=> Geranylgeranyl diphosphate. Geranylgeranyl diphosphate + 3 H+ + 3 NADPH <=> Phytyl diphosphate + 3 NADP+ (R02063, EC 1.3.1.83). Catalysed by geranylgeranyl diphosphate/geranylgeranyl-bacteriochlorophyllide a reductase: 113846755, 113847511.
* 1-(5'-Phosphoribosyl)-5-amino-4-imidazolecarboxamide <=> 5-Amino-4-imidazolecarboxyamide. 1-(5'-Phosphoribosyl)-5-amino-4-imidazolecarboxamide + Diphosphate <=> 5-Amino-4-imidazolecarboxyamide + 5-Phospho-alpha-D-ribose 1-diphosphate (R04378, EC 2.4.2.7). Catalysed by adenine phosphoribosyltransferase: 113846724, 113849857, 113864787, 113865233, 113868448.
* IMP <=> Hypoxanthine. IMP + Diphosphate <=> Hypoxanthine + 5-Phospho-alpha-D-ribose 1-diphosphate (R01132, EC 2.4.2.8). Catalysed by hypoxanthine phosphoribosyltransferase: 113873466.
* Dimethylallyl diphosphate <=> tRNA containing 6-isopentenyladenosine. Dimethylallyl diphosphate + tRNA adenine <=> Diphosphate + tRNA containing 6-isopentenyladenosine (R01122, EC 2.5.1.75). Catalysed by tRNA dimethylallyltransferase: 113854701, 113858491.
* Dimethylallyl diphosphate <=> Isopentenyladenosine-5'-triphosphate. Dimethylallyl diphosphate + ATP <=> Isopentenyladenosine-5'-triphosphate + Diphosphate (R08051, EC 2.5.1.112). Catalysed by adenylate dimethylallyltransferase (cytokinin synthase): 113852975, 113862126, 113870345, 113873555, 113873643, 113874653.
* Isopentenyladenosine-5'-triphosphate <=> trans-Zeatin riboside triphosphate. Isopentenyladenosine-5'-triphosphate + [Reduced NADPH---hemoprotein reductase] + Oxygen <=> trans-Zeatin riboside triphosphate + [Oxidized NADPH---hemoprotein reductase] + H2O (R08053). Catalysed by cytokinin trans-hydroxylase: 113863569, 113868068.
* 3-Methyl-2-oxobutanoic acid <=> [Dihydrolipoyllysine-residue (2-methylpropanoyl)transferase] S-(2-methylpropanoyl)dihydrolipoyllysine. 3-Methyl-2-oxobutanoic acid + Enzyme N6-(lipoyl)lysine <=> [Dihydrolipoyllysine-residue (2-methylpropanoyl)transferase] S-(2-methylpropanoyl)dihydrolipoyllysine + CO2 (R01701, EC 1.2.4.4). Catalysed by 2-oxoisovalerate dehydrogenase E1 component subunit alpha: 113847048, 113871198; 2-oxoisovalerate dehydrogenase E1 component subunit beta: 113860151.
* 2-Oxobutanoate <=> 2-(alpha-Hydroxypropyl)thiamine diphosphate. 2-Oxobutanoate + Thiamin diphosphate <=> 2-(alpha-Hydroxypropyl)thiamine diphosphate + CO2 (R10996, EC 1.2.4.4). Catalysed by 2-oxoisovalerate dehydrogenase E1 component subunit alpha: 113847048, 113871198; 2-oxoisovalerate dehydrogenase E1 component subunit beta: 113860151.
* 2-(alpha-Hydroxypropyl)thiamine diphosphate <=> Enzyme N6-(S-propyldihydrolipoyl)lysine. 2-(alpha-Hydroxypropyl)thiamine diphosphate + Enzyme N6-(lipoyl)lysine <=> Enzyme N6-(S-propyldihydrolipoyl)lysine + Thiamin diphosphate (R10997, EC 1.2.4.4). Catalysed by 2-oxoisovalerate dehydrogenase E1 component subunit alpha: 113847048, 113871198; 2-oxoisovalerate dehydrogenase E1 component subunit beta: 113860151.
* (S)-3-Methyl-2-oxopentanoic acid <=> [Dihydrolipoyllysine-residue (2-methylpropanoyl)transferase] S-(2-methylbutanoyl)dihydrolipoyllysine. (S)-3-Methyl-2-oxopentanoic acid + Enzyme N6-(lipoyl)lysine <=> [Dihydrolipoyllysine-residue (2-methylpropanoyl)transferase] S-(2-methylbutanoyl)dihydrolipoyllysine + CO2 (R04225, EC 1.2.4.4). Catalysed by 2-oxoisovalerate dehydrogenase E1 component subunit alpha: 113847048, 113871198; 2-oxoisovalerate dehydrogenase E1 component subunit beta: 113860151.
* (S)-2-Methylbutanoyl-CoA <=> [Dihydrolipoyllysine-residue (2-methylpropanoyl)transferase] S-(2-methylbutanoyl)dihydrolipoyllysine. (S)-2-Methylbutanoyl-CoA + Enzyme N6-(dihydrolipoyl)lysine <=> CoA + [Dihydrolipoyllysine-residue (2-methylpropanoyl)transferase] S-(2-methylbutanoyl)dihydrolipoyllysine (R03174, EC 2.3.1.168). Catalysed by 2-oxoisovalerate dehydrogenase E2 component (dihydrolipoyl transacylase): 113847331.
* alpha-D-Glucose <=> D-Fructose (R00878, EC 5.3.1.5). Catalysed by xylose isomerase: 113845813.
* D-Fructose <=> D-Fructose 6-phosphate. ATP + D-Fructose <=> ADP + D-Fructose 6-phosphate (R00760, EC 2.7.1.1, 2.7.1.4). Catalysed by hexokinase: 113847361, 113849722, 113854835, 113858108, 113867192, 113869561, 113869588; fructokinase: 113845880, 113852304, 113856587, 113864773, 113867531, 113871329, 113873291.
* D-Fructose 1-phosphate <=> Glycerone phosphate. D-Fructose 1-phosphate <=> Glycerone phosphate + D-Glyceraldehyde (R02568, EC 4.1.2.13). Catalysed by fructose-bisphosphate aldolase, class I: 113845869, 113861111, 113864872, 113865608, 113870863, 113872379, 113874889.
* alpha-D-Glucose <=> beta-D-Glucose (R01602, EC 5.1.3.3). Catalysed by aldose 1-epimerase: 113848302, 113851707, 113851723, 113863081, 113867181, 113867853.
* beta-D-Glucose <=> beta-D-Glucose 6-phosphate. ATP + beta-D-Glucose <=> ADP + beta-D-Glucose 6-phosphate (R01600, EC 2.7.1.1). Catalysed by hexokinase: 113847361, 113849722, 113854835, 113858108, 113867192, 113869561, 113869588.
* CTP <=> CMP. CTP + H2O <=> CMP + Diphosphate (R00515, EC 3.6.1.9). Catalysed by ectonucleotide pyrophosphatase/phosphodiesterase family member 1/3: 113855768.
* CMP <=> Cytidine. CMP + H2O <=> Cytidine + Orthophosphate (R00511, EC 3.1.3.5, 3.1.3.91). Catalysed by 5'/3'-nucleotidase: 113850376, 113852991, 113854909, 113869340; 7-methylguanosine nucleotidase: 113872772.
* Cytidine <=> Uridine. Cytidine + H2O <=> Uridine + Ammonia (R01878, EC 3.5.4.5). Catalysed by cytidine deaminase: 113855392, 113867719.
* Uridine <=> Uracil. Uridine + H2O <=> Uracil + D-Ribose (R01080, EC 3.2.2.3). Catalysed by uridine nucleosidase: 113862645, 113869345.
